One subsystem of Path2Models BMID000000141662, a genome-scale metabolic model of Lactococcus lactis subsp. lactis (strain KF147): 1 reaction and 1 gene.
The model assigns no subsystems; reactions are grouped by the KEGG pathway of their KEGG reaction, so a group may be only a fragment of its pathway. Arrows are two-way because the pipeline did not curate directions.

- indole + D-glyceraldehyde 3-phosphate <=> (1S,2R)-1-C-(indol-3-yl)glycerol 3-phosphate(2-) in the intracellular. (1S,2R)-1-C-(indol-3-yl)glycerol 3-phosphate D-glyceraldehyde-3-phosphate-lyase (EC 4.1.2.8, 4.2.1.20), encoded by LLKF_1566.

Subsystem: Benzoxazinoid biosynthesis